# Fatty acid degradation - Streptococcus pyogenes A20 (serotype M1)
KEGG pathway spya00071
Organism: Streptococcus pyogenes A20 (serotype M1) (Prokaryotes > Bacteria > Bacilli > Streptococcus)
Projected from a reference pathway through KEGG orthologs, so not all of it need apply to this organism.
Class: Metabolism > Lipid metabolism

[Reactions]
* 3-Oxohexanoyl-CoA <=> Butanoyl-CoA + Acetyl-CoA. Acetyl-CoA + Butanoyl-CoA <=> CoA + 3-Oxohexanoyl-CoA (R01177, EC 2.3.1.9). Catalysed by acetyl-CoA C-acetyltransferase: thlA (A20_0168), fadA (A20_0477), thlA (A20_1387).
* Acetoacetyl-CoA <=> Acetyl-CoA. 2 Acetyl-CoA <=> CoA + Acetoacetyl-CoA (R00238, EC 2.3.1.9). Catalysed by acetyl-CoA C-acetyltransferase: thlA, fadA.
* Hexadecanoic acid <=> Palmitoyl-CoA. ATP + Hexadecanoic acid + CoA <=> AMP + Palmitoyl-CoA + Diphosphate (R01280, EC 6.2.1.3). Catalysed by long-chain-fatty-acid---CoA ligase: A20_0478.
* Primary alcohol <=> Aldehyde. Primary alcohol + NAD+ <=> Aldehyde + NADH + H+ (R00623, EC 1.1.1.1). Catalysed by acetaldehyde dehydrogenase / alcohol dehydrogenase: adh2 (A20_0072); alcohol dehydrogenase, propanol-preferring: adhA (A20_0073).

[Modules complete in this genome]
* beta-Oxidation, acyl-CoA synthesis (M00086)
